A KEGG organism pathway
Organism: Geobacter sp. FeAm09 (Prokaryotes > Bacteria > Thermodesulfobacteriota > Geobacter)
The steps and any description are KEGG's general ones. This genome's genes are matched to them by orthology.

## Reaction sequence 1
(1) Nitrate => Nitrite. Nitrite + Acceptor + H2O <=> Nitrate + Reduced acceptor (R00798, EC 1.7.99.-). Catalysed by nitrate reductase (cytochrome): FO488_02850; nitrate reductase (cytochrome), electron transfer subunit: FO488_02845. Alternatively: 2 Ferrocytochrome + Nitrate <=> 2 Ferricytochrome + Nitrite + H2O (R03071, EC 1.9.6.1). Catalysed by nitrate reductase (cytochrome): FO488_02850.
(2) Nitrite => Ammonia. Ammonia + 2 H2O + 6 Ferricytochrome c <=> Nitrite + 6 Ferrocytochrome c + 6 H+ (R05712, EC 1.7.2.2). Catalysed by nitrite reductase (cytochrome c-552): FO488_02835.

## Further reactions
* Nitrogen => Ammonia. 16 ATP + Nitrogen + 8 Reduced ferredoxin + 8 H+ + 16 H2O <=> 16 Orthophosphate + 16 ADP + 8 Oxidized ferredoxin + 2 Ammonia + Hydrogen (R05185, EC 1.18.6.1). Catalysed by nitrogenase molybdenum-iron protein alpha chain: FO488_11635, nifD (FO488_16845); nitrogenase iron protein NifH: nifH (FO488_06515), nifH (FO488_11680), FO488_12165, nifH (FO488_16850); nitrogenase molybdenum-iron protein beta chain: nifK (FO488_16840).
* Ammonia => L-Glutamine. ATP + L-Glutamate + Ammonia <=> ADP + Orthophosphate + L-Glutamine (R00253, EC 6.3.1.2). Catalysed by glutamine synthetase: glnA (FO488_09365).
* L-Glutamate <=> Ammonia. L-Glutamate + NADP+ + H2O <=> 2-Oxoglutarate + Ammonia + NADPH + H+ (R00248, EC 1.4.1.13, 1.4.1.4). Catalysed by glutamate dehydrogenase (NADP+): FO488_16895; glutamate synthase (NADPH) small chain: gltA (FO488_14695), FO488_16425.
* L-Glutamine => L-Glutamate. 2 L-Glutamate + NADP+ <=> L-Glutamine + 2-Oxoglutarate + NADPH + H+ (R00114, EC 1.4.1.13). Catalysed by glutamate synthase (NADPH) small chain: gltA, FO488_16425.
* CO2 => HCO3-. HCO3- + H+ <=> CO2 + H2O (R10092, EC 4.2.1.1). Catalysed by carbonic anhydrase: FO488_09990; carbonic anhydrase: FO488_17955.
* Hydroxylamine => Ammonia. Ammonia + NAD+ + H2O <=> Hydroxylamine + NADH + H+ (R00143, EC 1.7.99.1). Catalysed by hydroxylamine reductase: hcp (FO488_18685).
* 2-Nitropropane => Nitrite. Ethylnitronate + Oxygen + Reduced FMN <=> Acetaldehyde + Nitrite + FMN + H2O (R00025, EC 1.13.12.16). Catalysed by nitronate monooxygenase: FO488_18735.

Name of this pathway: Nitrogen metabolism - Geobacter sp. FeAm09
KEGG pathway gef00910
Class: Metabolism > Energy metabolism

## Modules complete in this genome
* Nitrogen fixation, nitrogen => ammonia (M00175)
